GLN transport in Acinetobacter baumannii strain 470.2669
Subsystem of iCN718 strain model 470.2669, a genome-scale metabolic model of Acinetobacter baumannii strain 470.2669. It holds 3 reactions.

- L-Glutamine [extracellular space] -> L-Glutamine [cytosol]. L-glutamine transport via diffusion, no gene assigned.
- ATP C10H12N5O13P3 [cytosol] + L-Glutamine [extracellular space] + H2O [cytosol] -> ADP C10H12N5O10P2 [cytosol] + L-Glutamine [cytosol] + H+ [cytosol] + Phosphate [cytosol]. L-glutamine transport via ABC system (EC 3.6.3.21), no gene assigned.
- L-Glutamine [extracellular space] + H+ [extracellular space] -> L-Glutamine [cytosol] + H+ [cytosol]. L glutamine reversible transport via proton symport, no gene assigned.